Arginine and proline metabolism in Lactiplantibacillus plantarum
Subsystem of Lactobacillus plantarum strain MHO2.5 (Tjmoutinho/Lactobacillus), a genome-scale metabolic model of Lactiplantibacillus plantarum. It holds 21 reactions and 17 genes.
The model file names no subsystems; reactions are grouped by the subsystem or pathway that their identifiers have in BiGG, VMH, KEGG or MetaCyc, so a group may be only a fragment of its pathway.

- H2O + H+ + Creatinine <=> NH3 + N-Methylhydantoin in the cytosol. Creatinine iminohydrolase (EC 3.5.4.1, 3.5.4.21), encoded by 1590_._337_._peg_._2962.
- NH3 + 2,5-Dioxopentanoate => H2O + H+ + 1-Pyrroline-4-hydroxy-2-carboxylate in the cytosol. 1-Pyrroline-4-hydroxy-2-carboxylate aminohydrolase (decyclizing) (EC 3.5.4.22), encoded by 1590_._337_._peg_._2960.
- H2O + NADP + gamma-glutamyl-gamma-butyraldehyde => NADPH + 2 H+ + gamma-Glutamyl-GABA in the cytosol. gamma-glutamyl-gamma aminobutyric acid dehydrogenase (EC 1.2.1.-), encoded by 1590_._337_._peg_._2576.
- 2-Oxoglutarate + N-Acetylornithine <=> L-Glutamate + 2-Acetamido-5-oxopentanoate in the cytosol. N2-Acetyl-L-ornithine:2-oxoglutarate aminotransferase (EC 2.6.1.11), encoded by 1590_._337_._peg_._3283.
- ATP + L-Glutamate <=> ADP + L-Glutamyl 5-phosphate in the cytosol. ATP:L-glutamate 5-phosphotransferase (EC 2.7.2.11), encoded by 1590_._337_._peg_._1482.
- NADPH + H+ + L-Glutamyl 5-phosphate => NADP + Phosphate + L-Glutamate5-semialdehyde in the cytosol. L-glutamate-5-semialdehyde:NADP+ 5-oxidoreductase (phosphorylating) (EC 1.2.1.41), encoded by 1590_._337_._peg_._1483.
- L-Glutamate5-semialdehyde => H2O + H+ + 1-Pyrroline-5-carboxylate in the cytosol. L-glutamate 5-semialdehyde dehydratase (spontaneous), no gene assigned.
- NADP + L-Proline <=> NADPH + 2 H+ + 1-Pyrroline-5-carboxylate in the cytosol. L-Proline:NADP+ 5-oxidoreductase (EC 1.5.1.2), encoded by 1590_._337_._peg_._580.
- NAD + L-Proline <=> NADH + 2 H+ + 1-Pyrroline-5-carboxylate in the cytosol. L-Proline:NAD+ 5-oxidoreductase (EC 1.5.1.2), encoded by 1590_._337_._peg_._580.
- Acetyl-CoA + L-Glutamate => CoA + H+ + N-Acetyl-L-glutamate in the cytosol. Acetyl-CoA:L-glutamate N-acetyltransferase (EC 2.3.1.1), encoded by 1590_._337_._peg_._3281.
- L-Glutamate + N-Acetylornithine <=> Ornithine + N-Acetyl-L-glutamate in the cytosol. N2-Acetyl-L-ornithine:L-glutamate N-acetyltransferase (EC 2.3.1.35), encoded by 1590_._337_._peg_._3281.
- Ornithine + H+ => CO2 + Putrescine in the cytosol. L-ornithine carboxy-lyase (putrescine-forming) (EC 4.1.1.17), encoded by 1590_._337_._peg_._151.
- L-Arginine + GABA <=> Ornithine + 4-Guanidinobutanoate in the cytosol. L-Arginine:4-aminobutanoate amidinotransferase (EC 2.1.4.1), encoded by 1590_._337_._peg_._1338.
- Ornithine + Carbamoylphosphate => Phosphate + H+ + Citrulline in the cytosol. Carbamoyl-phosphate:L-ornithine carbamoyltransferase (EC 2.1.3.3), encoded by 1590_._337_._peg_._3284.
- ATP + N-Acetyl-L-glutamate <=> ADP + n-acetylglutamyl-phosphate in the cytosol. ATP:N-acetyl-L-glutamate 5-phosphotransferase (EC 2.7.2.8), encoded by 1590_._337_._peg_._3282 or 1590_._337_._peg_._3282.
- NADPH + H+ + n-acetylglutamyl-phosphate => NADP + Phosphate + 2-Acetamido-5-oxopentanoate in the cytosol. N-acetyl-L-glutamate-5-semialdehyde:NADP+ 5-oxidoreductase (phosphrylating) (EC 1.2.1.38), encoded by 1590_._337_._peg_._3280.
- H2O + 4-Guanidinobutanamide => NH3 + 4-Guanidinobutanoate in the cytosol. 4-Guanidinobutanamide amidohydrolase (EC 3.5.1.4), encoded by 1590_._337_._peg_._3210.
- Carbamoylphosphate + N-Acetylornithine => Phosphate + H+ + N-Acetyl-L-citrulline in the cytosol. carbamoyl-phosphate:N2-acetyl-L-ornithine carbamoyltransferase (EC 2.1.3.9), encoded by 1590_._337_._peg_._1337 or 1590_._337_._peg_._1918.
- H2O + NADP + 4-Aminobutanal => NADPH + 2 H+ + GABA in the cytosol. 4-Aminobutyraldehyde:NAD+ oxidoreductase (EC 1.2.1.3), encoded by 1590_._337_._peg_._1538.
- H2O + NAD + 4-Aminobutanal => NADH + 2 H+ + GABA in the cytosol. 4-aminobutanal:NAD+ 1-oxidoreductase (EC 1.2.1.-, 1.2.1.19, 1.2.1.3), encoded by 1590_._337_._peg_._1538 or 1590_._337_._peg_._2576.
- H2O + NAD + gamma-glutamyl-gamma-butyraldehyde => NADH + 2 H+ + gamma-Glutamyl-GABA in the cytosol. rxn05126 (EC 1.2.1.-), encoded by 1590_._337_._peg_._2576.